One subsystem of Path2Models BMID000000141991, a genome-scale metabolic model of Bacillus cereus (strain B4264): 1 reaction.
The model assigns no subsystems; reactions are grouped by the KEGG pathway of their KEGG reaction, so a group may be only a fragment of its pathway. Arrows are two-way because the pipeline did not curate directions.

reaction | equation | compartment | EC | gene rule | PMID
urea-1-carboxylate amidohydrolase | 3 H(+) + urea-1-carboxylate + H2O <=> 2 CO(2) + 2 NH4(+) | intracellular | 3.5.1.54 | - | -

Subsystem: Atrazine degradation